Tyrosine, Tryptophan, and Phenylalanine Metabolism in an organism or community that the file does not name
Subsystem of NT5020 (franciscozorrilla/melanie_screen_GEMs), a genome-scale metabolic model of an organism or community that the file does not name. It holds 24 reactions and 16 genes.
The model file names no subsystems; reactions are grouped by the subsystem or pathway that their identifiers have in BiGG, VMH, KEGG or MetaCyc, so a group may be only a fragment of its pathway.

reaction | equation | compartment | EC | gene rule | PMID
DDPA: 3-deoxy-D-arabino-heptulosonate 7-phosphate synthetase | D-Erythrose 4-phosphate + H2O + Phosphoenolpyruvate -> 2-Dehydro-3-deoxy-D-arabino-heptonate 7-phosphate + Phosphate | cytosol | 2.5.1.54 | NC_014370_1_524 | -
DHQS: 3-dehydroquinate synthase | 2-Dehydro-3-deoxy-D-arabino-heptonate 7-phosphate -> 3-Dehydroquinate + Phosphate | cytosol | 4.2.3.4 | NC_014370_1_140 or NC_014371_1_755 | -
DHQTi: 3-dehydroquinate dehydratase, irreversible | 3-Dehydroquinate -> 3-Dehydroshikimate + H2O | cytosol | 4.2.1.10 | NC_014370_1_1344 | -
SHK3Dr: Shikimate dehydrogenase | 3-Dehydroshikimate + H+ + NADPH <-> NADP+ + Shikimate | cytosol | 1.1.1.282 | NC_014371_1_314 | -
SHKK: Shikimate kinase | ATP + Shikimate -> ADP + H+ + Shikimate 5-phosphate | cytosol | 2.7.1.71 | NC_014370_1_140 | -
PSCVT: 3-phosphoshikimate 1-carboxyvinyltransferase | Phosphoenolpyruvate + Shikimate 5-phosphate <-> 5-O-(1-Carboxyvinyl)-3-phosphoshikimate + Phosphate | cytosol | 2.5.1.19 | NC_014370_1_464 | -
CHORS: Chorismate synthase | 5-O-(1-Carboxyvinyl)-3-phosphoshikimate -> Chorismate + Phosphate | cytosol | 4.2.3.5 | NC_014370_1_532 | -
ANS: Anthranilate synthase | Chorismate + L-Glutamine -> Anthranilate + L-Glutamate + H+ + Pyruvate | cytosol | 4.1.3.27 | NC_014370_1_90 or NC_014370_1_930 or (NC_014370_1_20 and NC_014370_1_930) | -
ANPRT: Anthranilate phosphoribosyltransferase | Anthranilate + 5-Phospho-alpha-D-ribose 1-diphosphate -> Diphosphate + N-(5-Phospho-D-ribosyl)anthranilate | cytosol | 2.4.2.18 | NC_014370_1_930 | -
PRAIi: Phosphoribosylanthranilate isomerase (irreversible) | N-(5-Phospho-D-ribosyl)anthranilate -> 1-(2-Carboxyphenylamino)-1-deoxy-D-ribulose 5-phosphate | cytosol | 5.3.1.24 | NC_014370_1_929 | -
IGPS: Indole-3-glycerol-phosphate synthase | 1-(2-Carboxyphenylamino)-1-deoxy-D-ribulose 5-phosphate + H+ -> C'-(3-Indolyl)-glycerol 3-phosphate + CO2 + H2O | cytosol | 4.1.1.48 | NC_014370_1_929 | -
TRPS1: Tryptophan synthase (indoleglycerol phosphate) | C'-(3-Indolyl)-glycerol 3-phosphate + L-Serine -> Glyceraldehyde 3-phosphate + H2O + L-Tryptophan | cytosol | 4.2.1.20 | NC_014371_1_507 | -
TRPAS2: Tryptophanase (L-tryptophan) | H2O + L-Tryptophan <-> Indole + Ammonium + Pyruvate | cytosol | 4.1.99.1 | - | -
TRPS2: Tryptophan synthase (indole) | Indole + L-Serine -> H2O + L-Tryptophan | cytosol | 4.2.1.20 | NC_014371_1_507 | -
TRPS3: Tryptophan synthase (indoleglycerol phosphate) | C'-(3-Indolyl)-glycerol 3-phosphate -> Glyceraldehyde 3-phosphate + Indole | cytosol | 4.2.1.20 | - | -
PHETA1: Phenylalanine transaminase | 2-Oxoglutarate + L-Phenylalanine <-> L-Glutamate + Phenylpyruvate | cytosol | 2.6.1.9 | NC_014370_1_414 | -
TYRTA: Tyrosine transaminase | 2-Oxoglutarate + L-Tyrosine <-> 3-(4-Hydroxyphenyl)pyruvate + L-Glutamate | cytosol | 2.6.1.1, 2.6.1.5, 2.6.1.57 | NC_014370_1_414 | -
IOR3b: Indolepyruvate ferredoxin oxidoreductase (hydroxyphenylpyvurate) | 3-(4-Hydroxyphenyl)pyruvate + CoA + Ferredoxin (oxidized form 4:2) <-> CO2 + H+ + 4 Hydroxyphenylacetyl CoA C29H42N7O18P3S + Ferredoxin (reduced form 4:2) | cytosol | - | NC_014370_1_967 and NC_014370_1_968 and NC_014370_1_969 | -
IOR2b: Indolepyruvate ferredoxin oxidoreductase (phenylpyvurate) | CoA + Phenylpyruvate + Ferredoxin (oxidized form 4:2) <-> CO2 + H+ + Phenylacetyl-CoA + Ferredoxin (reduced form 4:2) | cytosol | - | NC_014370_1_967 and NC_014370_1_968 and NC_014370_1_969 | -
IORb: Indolepyruvate ferredoxin oxidoreductase | CoA + Indolepyruvate + Ferredoxin (oxidized form 4:2) <-> CO2 + H+ + Ferredoxin (reduced form 4:2) + S-2-(indol-3-yl)acetyl-CoA | cytosol | - | NC_014370_1_967 and NC_014370_1_968 and NC_014370_1_969 | -
CHORM: Chorismate mutase | Chorismate -> Prephenate | cytosol | 5.4.99.5 | - | -
PPND: Prephenate dehydrogenase | NAD+ + Prephenate -> 3-(4-Hydroxyphenyl)pyruvate + CO2 + NADH | cytosol | 1.3.1.12 | - | -
PPNDH: Prephenate dehydratase | H+ + Prephenate -> CO2 + H2O + Phenylpyruvate | cytosol | 4.2.1.91 | - | -
INDPYRD: Indole 3 pyruvate decarboxylase | H+ + Indolepyruvate <-> CO2 + Indole 3 acetaldehyde | cytosol | 4.1.1.74 | - | -